Organism: Mus musculus
Category: Metabolic

Summary:
A triglyceride (TG, triacylglycerol, TAG, or triacylglyceride) is an ester derived from glycerol and three fatty acids. Triglycerides are the main constituents of body fat in humans and other animals, as well as vegetable fat. They are also present in the blood to enable the bidirectional transference of adipose fat and blood glucose from the liver, and are a major component of human skin oils (Wikipedia). De novo biosynthesis of triglycerides is also known as the phosphatidic acid pathway, and it is mainly associated with the liver and adipose tissue. All membrane-localized enzymes are coloured dark green in the image. First, dihydroxyacetone phosphate (or glycerone phosphate) from glycolysis is used by the cytosolic enzyme glycerol-3-phosphate dehydrogenase [NAD(+)] to synthesize sn-glycerol 3-phosphate. Second, the mitochondrial outer membrane enzyme glycerol-3-phosphate acyltransferase esterifies an acyl-group to the sn-1 position of sn-glycerol 3-phosphate to form 1-acyl-sn-glycerol 3-phosphate (lysophosphatidic acid or LPA). The next three steps are localized to the endoplasmic reticulum membrane. The enzyme 1-acyl-sn-glycerol-3-phosphate acyltransferase converts LPA into phosphatidic acid (1,2-diacyl-sn-glycerol 3-phosphate) by esterifying an acyl-group to the sn-2 position of the glycerol backbone. Next, magnesium-dependent phosphatidate phosphatase catalyzes the conversion of phosphatidic acid into diacylglycerol. Last, the enzyme diacylglycerol O-acyltransferase synthesizes triacylglycerol from diacylglycerol and a fatty acyl-CoA.

Proteins:
Diacylglycerol O-acyltransferase 1 (Dgat1, Q9Z2A7); Glycerol-3-phosphate acyltransferase 1, mitochondrial (Gpam, Q61586); Phosphatidate phosphatase LPIN1 (Lpin1, Q91ZP3); 1-acyl-sn-glycerol-3-phosphate acyltransferase beta (Agpat2, Q8K3K7); Glycerol-3-phosphate dehydrogenase [NAD(+)], cytoplasmic (Gpd1, P13707)

Metabolites:
Coenzyme A; DG(18:1(11Z)/20:3(5Z,8Z,11Z)/0:0); Dihydroxyacetone phosphate; Eicosatetraenoyl-CoA; Glycerol 3-phosphate; Hydrogen Ion; LPA(18:1(11Z)/0:0); Meadoyl-CoA; NAD; NADH; PA(18:1(11Z)/20:3(5Z,8Z,11Z)); Phosphate; TG(18:1(11Z)/20:3(5Z,8Z,11Z)/20:4(8Z,11Z,14Z,17Z)); Water; cis-Vaccenoyl-CoA

Reactions:
1. NADH + Dihydroxyacetone phosphate + Hydrogen Ion => NAD + Glycerol 3-phosphate; enzyme: Glycerol-3-phosphate dehydrogenase [NAD(+)], cytoplasmic (Gpd1)
2. Glycerol 3-phosphate + cis-Vaccenoyl-CoA => Coenzyme A + LPA(18:1(11Z)/0:0); enzyme: Glycerol-3-phosphate acyltransferase 1, mitochondrial (Gpam)
3. Transport: LPA(18:1(11Z)/0:0) [Mitochondrial Outer Membrane] => LPA(18:1(11Z)/0:0) [Endoplasmic Reticulum Membrane]
4. Meadoyl-CoA + LPA(18:1(11Z)/0:0) => Coenzyme A + PA(18:1(11Z)/20:3(5Z,8Z,11Z)); enzyme: 1-acyl-sn-glycerol-3-phosphate acyltransferase beta (Agpat2)
5. Water + PA(18:1(11Z)/20:3(5Z,8Z,11Z)) => DG(18:1(11Z)/20:3(5Z,8Z,11Z)/0:0) + Phosphate; enzyme: Phosphatidate phosphatase LPIN1 (Lpin1)
6. DG(18:1(11Z)/20:3(5Z,8Z,11Z)/0:0) + Eicosatetraenoyl-CoA => Coenzyme A + TG(18:1(11Z)/20:3(5Z,8Z,11Z)/20:4(8Z,11Z,14Z,17Z)); enzyme: Diacylglycerol O-acyltransferase 1 (Dgat1)

Linked pathways:
Glycolysis via Dihydroxyacetone phosphate

Pathway: De Novo Triacylglycerol Biosynthesis TG(18:1(11Z)/20:3(5Z,8Z,11Z)/20:4(8Z,11Z,14Z,17Z)) (SMP0066271, PW067281)